Transport, extracellular in Streptococcus pneumoniae GA60080
Subsystem of AGORA2 Streptococcus pneumoniae GA60080, a genome-scale metabolic model of Streptococcus pneumoniae GA60080, version 2.01. It holds 141 reactions and 110 genes.

1. 4-aminobenzoic acid transport via proton symport (4ABZt2)
   4-Aminobenzoate [extracellular space] + H+ [extracellular space] -> 4-Aminobenzoate [cytosol] + H+ [cytosol]

2. Acetaldehyde Reversible Transport (ACALDt)
   Acetaldehyde [extracellular space] <-> Acetaldehyde [cytosol]

3. N-acetylglucosamine transport via proton symport irreversible (ACGAMt2)
   N-acetyl-D-glucosamine [extracellular space] + H+ [extracellular space] -> N-acetyl-D-glucosamine [cytosol] + H+ [cytosol]

4. N-Acetyl-D-glucosamine transport via PEP:Pyr PTS (ACGApts), EC 2.7.1.69
   N-acetyl-D-glucosamine [extracellular space] + Phosphoenolpyruvate [cytosol] -> N-acetyl-D-glucosamine 6-phosphate(2-) [cytosol] + Pyruvate [cytosol]
   Genes: CN46_RS11240 and CN46_RS08750 and unknown gene and CN46_RS11240

5. N-acetylneuraminic acid uptake via ABC transporter (ACNAMabc)
   N-acetylneuraminate [extracellular space] + ATP [cytosol] + H2O [cytosol] -> N-acetylneuraminate [cytosol] + ADP [cytosol] + H+ [cytosol] + phosphate [cytosol]

6. acetate transporter (ACtr)
   Acetate [extracellular space] <-> Acetate [cytosol]

7. adenine transport in via proton symport (ADEt2)
   Adenine [extracellular space] + H+ [extracellular space] -> Adenine [cytosol] + H+ [cytosol]

8. Adenosylcobalamin transport via ABC system (ADOCBLabc)
   Adenosylcobalamin [extracellular space] + ATP [cytosol] + H2O [cytosol] -> Adenosylcobalamin [cytosol] + ADP [cytosol] + H+ [cytosol] + phosphate [cytosol]

9. L-alanyl-L-aspartate transport via ABC system (ALAASPabc)
   L-alanyl-L-aspartate [extracellular space] + ATP [cytosol] + H2O [cytosol] -> ADP [cytosol] + L-alanyl-L-aspartate [cytosol] + H+ [cytosol] + phosphate [cytosol]
   Genes: CN46_RS12245 or CN46_RS12255 or (CN46_RS12250 or CN46_RS14850) or (CN46_RS07315 or CN46_RS14290 or CN46_RS12265 or CN46_RS04970 or CN46_RS10225)

10. L-alanyl-L-glutamine transport via ABC system (ALAGLNabc)
   L-alanyl-L-glutamine [extracellular space] + ATP [cytosol] + H2O [cytosol] -> ADP [cytosol] + L-alanyl-L-glutamine [cytosol] + H+ [cytosol] + phosphate [cytosol]
   Genes: CN46_RS12245 or CN46_RS12255 or (CN46_RS14850 or CN46_RS12250) or (CN46_RS14290 or CN46_RS12265 or CN46_RS04970 or CN46_RS10225 or CN46_RS07315)

11. L-alanyl-L-glutamate transport via ABC system (ALAGLUabc)
   L-alanyl-L-glutamate [extracellular space] + ATP [cytosol] + H2O [cytosol] -> ADP [cytosol] + L-alanyl-L-glutamate [cytosol] + H+ [cytosol] + phosphate [cytosol]
   Genes: CN46_RS12245 or CN46_RS12255 or (CN46_RS14850 or CN46_RS12250) or (CN46_RS14290 or CN46_RS10225 or CN46_RS04970 or CN46_RS12265 or CN46_RS07315)

12. L-alanylglycine transport via ABC system (ALAGLYabc)
   L-alanylglycine [extracellular space] + ATP [cytosol] + H2O [cytosol] -> ADP [cytosol] + L-alanylglycine [cytosol] + H+ [cytosol] + phosphate [cytosol]
   Genes: CN46_RS12245 or CN46_RS12255 or (CN46_RS14850 or CN46_RS12250) or (CN46_RS12265 or CN46_RS04970 or CN46_RS10225 or CN46_RS14290 or CN46_RS07315)

13. L-alanyl-L-histidine transport via ABC system (ALAHISabc)
   L-alanyl-L-histidine [extracellular space] + ATP [cytosol] + H2O [cytosol] -> ADP [cytosol] + L-alanyl-L-histidine [cytosol] + H+ [cytosol] + phosphate [cytosol]
   Genes: CN46_RS12245 or CN46_RS12255 or (CN46_RS12250 or CN46_RS14850) or (CN46_RS12265 or CN46_RS04970 or CN46_RS10225 or CN46_RS14290 or CN46_RS07315)

14. L-alanyl-L-leucine transport via ABC system (ALALEUabc)
   L-alanyl-L-leucine [extracellular space] + ATP [cytosol] + H2O [cytosol] -> ADP [cytosol] + L-alanyl-L-leucine [cytosol] + H+ [cytosol] + phosphate [cytosol]
   Genes: CN46_RS12245 or CN46_RS12255 or (CN46_RS14850 or CN46_RS12250) or (CN46_RS10225 or CN46_RS04970 or CN46_RS12265 or CN46_RS14290 or CN46_RS07315)

15. L-alanyl-L-threonine transport via ABC system (ALATHRabc)
   L-alanyl-L-threonine [extracellular space] + ATP [cytosol] + H2O [cytosol] -> ADP [cytosol] + L-alanyl-L-threonine [cytosol] + H+ [cytosol] + phosphate [cytosol]
   Genes: CN46_RS12245 or CN46_RS12255 or (CN46_RS12250 or CN46_RS14850) or (CN46_RS14290 or CN46_RS10225 or CN46_RS04970 or CN46_RS12265 or CN46_RS07315)

16. L-Alanine Reversible Transport via Proton Symport (ALAt2r)
   L-alanine [extracellular space] + H+ [extracellular space] <-> L-alanine [cytosol] + H+ [cytosol]

17. arbutin transport via PEP:Pyr PTS (ARBTpts)
   Arbutin [extracellular space] + Phosphoenolpyruvate [cytosol] -> Arbutin 6-phosphate [cytosol] + Pyruvate [cytosol]
   Genes: CN46_RS08750 and CN46_RS05890 and CN46_RS05890 and CN46_RS05890 and unknown gene

18. L-arabinose transport via ABC system (ARBabc), EC 3.6.3.17
   L-arabinose [extracellular space] + ATP [cytosol] + H2O [cytosol] -> ADP [cytosol] + L-arabinose [cytosol] + H+ [cytosol] + phosphate [cytosol]
   Genes: ((CN46_RS12290 or CN46_RS03645 or CN46_RS06665) and CN46_RS12295 and (CN46_RS06670 or CN46_RS12285 or CN46_RS11825)) or CN46_RS10735

19. L arginine transport in via proton symport (ARGt2)
   L-arginine [extracellular space] + H+ [extracellular space] -> L-arginine [cytosol] + H+ [cytosol]

20. Y+Lat2 Utilized Transport (r1667)
   L-arginine [extracellular space] + Ornithine [cytosol] <-> L-arginine [cytosol] + Ornithine [extracellular space]
   Genes: CN46_RS13710

21. L-asparagine reversible transport via proton symport (ASNt2r)
   L-asparagine [extracellular space] + H+ [extracellular space] <-> L-asparagine [cytosol] + H+ [cytosol]

22. L-aspartate reversible transport via proton symport (ASPt2r)
   L-aspartate [extracellular space] + H+ [extracellular space] <-> L-aspartate [cytosol] + H+ [cytosol]

23. Biotin transport via ABC system (BTNabc)
   ATP [cytosol] + Biotin [extracellular space] + H2O [cytosol] -> ADP [cytosol] + Biotin [cytosol] + H+ [cytosol] + phosphate [cytosol]
   Genes: CN46_RS15155 or CN46_RS06930 or CN46_RS14245 or CN46_RS14285

24. Calcium transport via proton antiport, irreversible (CAt4i)
   calcium(2+) [extracellular space] + H+ [cytosol] -> calcium(2+) [cytosol] + H+ [extracellular space]

25. cadmium transport out via ABC system (CD2abc1), EC 3.6.3.3, 3.6.3.46
   ATP [cytosol] + Cadmium [cytosol] + H2O [cytosol] -> ADP [cytosol] + Cadmium [extracellular space] + H+ [cytosol] + phosphate [cytosol]
   Genes: CN46_RS06630 or CN46_RS13490

26. cadmium transport out via antiport, reversible (CD2t6r)
   Cadmium [cytosol] + H+ [extracellular space] + potassium [extracellular space] <-> Cadmium [extracellular space] + H+ [cytosol] + potassium [cytosol]
   Genes: CN46_RS12100

27. potassium transport via uniport reversible (facilitated diffusion) (Kt1r)
   potassium [extracellular space] <-> potassium [cytosol]

28. potassium proton antiporter irreversible (Kt3)
   H+ [extracellular space] + potassium [cytosol] -> H+ [cytosol] + potassium [extracellular space]
   Genes: (CN46_RS03600 or CN46_RS05500) or (CN46_RS05505 or CN46_RS03605)

29. Zinc transport out via antiport (ZN2t4)
   H+ [extracellular space] + potassium [extracellular space] + Zinc [cytosol] <-> H+ [cytosol] + potassium [cytosol] + Zinc [extracellular space]
   Genes: CN46_RS12100

30. cellobiose transport via PEPPyr PTS (CELBpts)
   cellobiose [extracellular space] + Phosphoenolpyruvate [cytosol] -> 6-Phospho-beta-D-glucosyl-(1,4)-D-glucose [cytosol] + Pyruvate [cytosol]
   Genes: ((CN46_RS05475 or CN46_RS04435 or CN46_RS04700 or CN46_RS13020) and (CN46_RS13030 or CN46_RS04395 or CN46_RS04425 or CN46_RS04690)) or (CN46_RS04400 or CN46_RS13025 or CN46_RS04680 or CN46_RS04430)

31. L-cysteinylglycine transport via ABC system (CGLYabc)
   ATP [cytosol] + L-cysteinylglycine [extracellular space] + H2O [cytosol] -> ADP [cytosol] + L-cysteinylglycine [cytosol] + H+ [cytosol] + phosphate [cytosol]
   Genes: CN46_RS12245 or CN46_RS12255 or (CN46_RS14850 or CN46_RS12250) or (CN46_RS07315 or CN46_RS14290 or CN46_RS12265 or CN46_RS10225 or CN46_RS04970)

32. CO2 Transporter via Diffusion (CO2t)
   CO2 [extracellular space] <-> CO2 [cytosol]

33. cobalt transport in/out via permease (no H+) (COBALTt5)
   Co2+ [cytosol] <-> Co2+ [extracellular space]
   Genes: CN46_RS04110 or CN46_RS11580

34. L-cysteine transport via ABC system (CYSabc), EC 3.6.3.21
   ATP [cytosol] + L-cysteine [extracellular space] + H2O [cytosol] -> ADP [cytosol] + L-cysteine [cytosol] + H+ [cytosol] + phosphate [cytosol]
   Genes: CN46_RS06150 or CN46_RS03990

35. M-diaminopimelic acid ABC transport (DAPabc)
   meso-2,6-Diaminoheptanedioate [extracellular space] + ATP [cytosol] + H2O [cytosol] -> meso-2,6-Diaminoheptanedioate [cytosol] + ADP [cytosol] + H+ [cytosol] + phosphate [cytosol]

36. Gemcitabine (2,2-difluorodeoxycytidine) Purine nucleoside ABC transporter (DFDCYTDabc)
   ATP [cytosol] + Gemcitabine [extracellular space] + H2O [cytosol] -> ADP [cytosol] + Gemcitabine [cytosol] + H+ [cytosol] + phosphate [cytosol]
   Genes: 1105119.3.843_23.peg or 1105119.3.844_24.peg or 1105119.3.845_25.peg

37. 2,2-Difluorodeoxyuridine export (DFDURIte)
   2,2-Difluorodeoxyuridine [cytosol] -> 2,2-Difluorodeoxyuridine [extracellular space]
   Genes: 1105119.3.843_23.peg or 1105119.3.844_24.peg or 1105119.3.845_25.peg

38. Deoxyribose transport via ABC system (DRIBabc)
   ATP [cytosol] + 2-deoxy-D-ribose [extracellular space] + H2O [cytosol] -> ADP [cytosol] + 2-deoxy-D-ribose [cytosol] + H+ [cytosol] + phosphate [cytosol]
   Genes: CN46_RS09035 and CN46_RS09025 and CN46_RS09030 and CN46_RS09020

39. ethanol reversible transport via proton symport (ETOHt2r)
   Ethanol [extracellular space] + H+ [extracellular space] <-> Ethanol [cytosol] + H+ [cytosol]

40. iron (II) transport via ABC system (FE2abc)
   ATP [cytosol] + Fe2+ [extracellular space] + H2O [cytosol] -> ADP [cytosol] + Fe2+ [cytosol] + H+ [cytosol] + phosphate [cytosol]

41. iron (III) transport via ABC system (FE3abc), EC 3.6.3.30
   ATP [cytosol] + Fe3+ [extracellular space] + H2O [cytosol] -> ADP [cytosol] + Fe3+ [cytosol] + H+ [cytosol] + phosphate [cytosol]

42. Folate Transport via Proton Symport (FOLt)
   Folate [extracellular space] + H+ [extracellular space] <-> Folate [cytosol] + H+ [cytosol]

43. formate transport via diffusion (FORt)
   Formate [extracellular space] <-> Formate [cytosol]

44. D-fructose transport via PEP:Pyr PTS (FRUpts)
   D-Fructose [extracellular space] + Phosphoenolpyruvate [cytosol] -> D-Fructose 1-phosphate [cytosol] + Pyruvate [cytosol]
   Genes: unknown gene and (CN46_RS10925 or CN46_RS07420) and (CN46_RS07420 or CN46_RS10925) and CN46_RS08750 and (CN46_RS07420 or CN46_RS10925)

45. Transport of D-Fructose via Uniport (FRUt1r)
   D-Fructose [extracellular space] <-> D-Fructose [cytosol]

46. Galactitol transport via PEP:Pyr PTS (GALTpts)
   galactitol [extracellular space] + Phosphoenolpyruvate [cytosol] -> Galactitol 1-phosphate [cytosol] + Pyruvate [cytosol]
   Genes: unknown genes and CN46_RS08750

47. D-galactose transport via ABC system (GALabc), EC 3.6.3.17
   ATP [cytosol] + D-Galactose [extracellular space] + H2O [cytosol] -> ADP [cytosol] + D-Galactose [cytosol] + H+ [cytosol] + phosphate [cytosol]

48. D-glucosamine transport via PEP:Pyr PTS (GAMpts)
   D-Glucosamine [extracellular space] + Phosphoenolpyruvate [cytosol] -> D-Glucosamine 6-phosphate [cytosol] + Pyruvate [cytosol]
   Genes: CN46_RS08750 and unknown gene

49. glucuronate transport in via proton symport (GLCURt2r)
   D-glucuronate [extracellular space] + H+ [extracellular space] <-> D-glucuronate [cytosol] + H+ [cytosol]

50. D-glucose transport via ABC system (GLCabc), EC 3.6.3.17
   ATP [cytosol] + D-glucose [extracellular space] + H2O [cytosol] -> ADP [cytosol] + D-glucose [cytosol] + H+ [cytosol] + phosphate [cytosol]
   Genes: ((CN46_RS06665 or CN46_RS03645 or CN46_RS12290) and (CN46_RS12285 or CN46_RS11825 or CN46_RS06670) and CN46_RS12295) or CN46_RS10735

51. D-glucose transport via PEP:Pyr PTS (GLCpts)
   D-glucose [extracellular space] + Phosphoenolpyruvate [cytosol] -> D-Glucose 6-phosphate [cytosol] + Pyruvate [cytosol]
   Genes: (unknown gene and CN46_RS08750 and unknown genes or (CN46_RS06820 and CN46_RS06820)

52. L-glutamine transport via ABC system (GLNabc), EC 3.6.3.21
   ATP [cytosol] + L-glutamine [extracellular space] + H2O [cytosol] -> ADP [cytosol] + L-glutamine [cytosol] + H+ [cytosol] + phosphate [cytosol]
   Genes: (CN46_RS07145 or CN46_RS09065) and CN46_RS09060 and CN46_RS09060

53. L-glutamate transport via proton symport, reversible (GLUt2r)
   L-glutamate [extracellular space] + H+ [extracellular space] <-> L-glutamate [cytosol] + H+ [cytosol]

54. Glycyl-L-asparagine transport via ABC system (GLYASNabc)
   ATP [cytosol] + Glycyl-L-asparagine [extracellular space] + H2O [cytosol] -> ADP [cytosol] + Glycyl-L-asparagine [cytosol] + H+ [cytosol] + phosphate [cytosol]
   Genes: CN46_RS12245 or CN46_RS12255 or (CN46_RS14850 or CN46_RS12250) or (CN46_RS07315 or CN46_RS10225 or CN46_RS04970 or CN46_RS12265 or CN46_RS14290)

55. Glycyl-L-aspartate transport via ABC system (GLYASPabc)
   ATP [cytosol] + Glycyl-L-aspartate [extracellular space] + H2O [cytosol] -> ADP [cytosol] + Glycyl-L-aspartate [cytosol] + H+ [cytosol] + phosphate [cytosol]
   Genes: CN46_RS12245 or CN46_RS12255 or (CN46_RS12250 or CN46_RS14850) or (CN46_RS04970 or CN46_RS10225 or CN46_RS12265 or CN46_RS14290 or CN46_RS07315)

56. Glycine betaine transport via ABC system (GLYBabc)
   ATP [cytosol] + glycine betaine [extracellular space] + H2O [cytosol] -> ADP [cytosol] + glycine betaine [cytosol] + H+ [cytosol] + phosphate [cytosol]
   Genes: CN46_RS12120 or CN46_RS12115

57. Gly-Cys ABC transporter (GLYCYSabc)
   ATP [cytosol] + Gly-Cys [extracellular space] + H2O [cytosol] -> ADP [cytosol] + Gly-Cys [cytosol] + H+ [cytosol] + phosphate [cytosol]
   Genes: CN46_RS12245 or CN46_RS12255 or (CN46_RS14850 or CN46_RS12250) or (CN46_RS14290 or CN46_RS10225 or CN46_RS04970 or CN46_RS12265 or CN46_RS07315)

58. Glycerol Transport via Channel (GLYCt)
   Glycerol [cytosol] <-> Glycerol [extracellular space]
   Genes: CN46_RS13785

59. Glycyl-L-glutamine transport via ABC system (GLYGLNabc)
   ATP [cytosol] + Glycyl-L-glutamine [extracellular space] + H2O [cytosol] -> ADP [cytosol] + Glycyl-L-glutamine [cytosol] + H+ [cytosol] + phosphate [cytosol]
   Genes: CN46_RS12245 or CN46_RS12255 or (CN46_RS14850 or CN46_RS12250) or (CN46_RS07315 or CN46_RS12265 or CN46_RS10225 or CN46_RS04970 or CN46_RS14290)

60. Glycyl-L-glutamate transport via ABC system (GLYGLUabc)
   ATP [cytosol] + Glycyl-L-glutamate [extracellular space] + H2O [cytosol] -> ADP [cytosol] + Glycyl-L-glutamate [cytosol] + H+ [cytosol] + phosphate [cytosol]
   Genes: CN46_RS12245 or CN46_RS12255 or (CN46_RS14850 or CN46_RS12250) or (CN46_RS12265 or CN46_RS04970 or CN46_RS10225 or CN46_RS14290 or CN46_RS07315)

61. Transport of Glycylleucine by the Apical Pept1 Amino Acid Transporters (GLYLEUPEPT1tc)
   Glycylleucine [extracellular space] + H+ [extracellular space] -> Glycylleucine [cytosol] + H+ [cytosol]
   Genes: CN46_RS12245 or CN46_RS12255 or (CN46_RS12250 or CN46_RS14850) or (CN46_RS14290 or CN46_RS12265 or CN46_RS10225 or CN46_RS04970 or CN46_RS07315)

62. Glycyl-L-methionine transport via ABC system (GLYMETabc)
   ATP [cytosol] + Glycyl-L-methionine [extracellular space] + H2O [cytosol] -> ADP [cytosol] + Glycyl-L-methionine [cytosol] + H+ [cytosol] + phosphate [cytosol]
   Genes: CN46_RS12245 or CN46_RS12255 or (CN46_RS12250 or CN46_RS14850) or (CN46_RS07315 or CN46_RS04970 or CN46_RS10225 or CN46_RS12265 or CN46_RS14290)

63. Glycyl-L-phenylalanine transport via ABC system (GLYPHEabc)
   ATP [cytosol] + Glycylphenylalanine [extracellular space] + H2O [cytosol] -> ADP [cytosol] + Glycylphenylalanine [cytosol] + H+ [cytosol] + phosphate [cytosol]
   Genes: CN46_RS12245 or CN46_RS12255 or (CN46_RS12250 or CN46_RS14850) or (CN46_RS12265 or CN46_RS10225 or CN46_RS04970 or CN46_RS14290 or CN46_RS07315)

64. Glycyl-L-proline transport via ABC system (GLYPROabc)
   ATP [cytosol] + Glycylproline [extracellular space] + H2O [cytosol] -> ADP [cytosol] + Glycylproline [cytosol] + H+ [cytosol] + phosphate [cytosol]
   Genes: CN46_RS12245 or CN46_RS12255 or (CN46_RS12250 or CN46_RS14850) or (CN46_RS07315 or CN46_RS14290 or CN46_RS04970 or CN46_RS10225 or CN46_RS12265)

65. Glycyl-L-tyrosine transport via ABC system (GLYTYRabc)
   ATP [cytosol] + Glycyl-L-tyrosine [extracellular space] + H2O [cytosol] -> ADP [cytosol] + Glycyl-L-tyrosine [cytosol] + H+ [cytosol] + phosphate [cytosol]
   Genes: CN46_RS12245 or CN46_RS12255 or (CN46_RS12250 or CN46_RS14850) or (CN46_RS07315 or CN46_RS14290 or CN46_RS12265 or CN46_RS04970 or CN46_RS10225)

66. Glycine Reversible Transport via Proton Symport (GLYt2r)
   Glycine [extracellular space] + H+ [extracellular space] <-> Glycine [cytosol] + H+ [cytosol]

67. H2O Transport via Diffusion (H2Ot)
   H2O [extracellular space] <-> H2O [cytosol]

68. Heme transport via ABC system (HEMEti), EC 3.6.3.41
   ATP [cytosol] + H2O [cytosol] + Protoheme [extracellular space] -> ADP [cytosol] + H+ [cytosol] + Protoheme [cytosol] + phosphate [cytosol]

69. Mercury (Hg+2) ABC transporter (HG2abc)
   ATP [cytosol] + H2O [cytosol] + Hg2+ [cytosol] -> ADP [cytosol] + H+ [cytosol] + Hg2+ [extracellular space] + phosphate [cytosol]
   Genes: CN46_RS06630 or CN46_RS13490

70. L-histidine reversible transport via proton symport (HISt2r)
   H+ [extracellular space] + L-histidine [extracellular space] <-> H+ [cytosol] + L-histidine [cytosol]

71. L-isoleucine transport via ABC system (ILEabc)
   ATP [cytosol] + H2O [cytosol] + L-isoleucine [extracellular space] -> ADP [cytosol] + H+ [cytosol] + L-isoleucine [cytosol] + phosphate [cytosol]
   Genes: CN46_RS06795 or CN46_RS06785 or CN46_RS06790 or CN46_RS06780

72. L-isoleucine reversible transport via proton symport (ILEt2r)
   H+ [extracellular space] + L-isoleucine [extracellular space] <-> H+ [cytosol] + L-isoleucine [cytosol]
   Genes: CN46_RS06175

73. Inulin import through ABC transport system (INULINabc)
   ATP [cytosol] + H2O [cytosol] + Chicory inulin [extracellular space] -> ADP [cytosol] + H+ [cytosol] + Chicory inulin [cytosol] + phosphate [cytosol]

74. Lactose transport via PEP:Pyr PTS (LACpts), EC 2.8.3.1
   Lactose [extracellular space] + Phosphoenolpyruvate [cytosol] -> Lactose 6-phosphate [cytosol] + Pyruvate [cytosol]
   Genes: (CN46_RS08790 or CN46_RS05495) or (CN46_RS05485 or CN46_RS08795) or (CN46_RS08790 or CN46_RS05495)

75. L-leucine transport via ABC system (LEUabc)
   ATP [cytosol] + H2O [cytosol] + L-leucine [extracellular space] -> ADP [cytosol] + H+ [cytosol] + L-leucine [cytosol] + phosphate [cytosol]
   Genes: CN46_RS06795 or CN46_RS06785 or CN46_RS06790 or CN46_RS06780 or CN46_RS06775

76. L-leucine reversible transport via proton symport (LEUt2r)
   H+ [extracellular space] + L-leucine [extracellular space] <-> H+ [cytosol] + L-leucine [cytosol]
   Genes: CN46_RS06175

77. L-Lactate Reversible Transport via Proton Symport (L_LACt2r)
   H+ [extracellular space] + L-lactate [extracellular space] <-> H+ [cytosol] + L-lactate [cytosol]

78. maltohexaose transport via ABC system (MALTHXabc)
   ATP [cytosol] + H2O [cytosol] + Maltohexaose [extracellular space] -> ADP [cytosol] + H+ [cytosol] + Maltohexaose [cytosol] + phosphate [cytosol]
   Genes: CN46_RS13535 or CN46_RS13540 or CN46_RS13530

79. Maltotriose transport via ABC system (MALTTRabc), EC 3.6.3
   ATP [cytosol] + H2O [cytosol] + maltotriose [extracellular space] -> ADP [cytosol] + H+ [cytosol] + maltotriose [cytosol] + phosphate [cytosol]
   Genes: CN46_RS13530 and unknown gene and CN46_RS13540 and CN46_RS13535

80. maltose transport via ABC system (MALTabc), EC 3.6.3.19
   ATP [cytosol] + H2O [cytosol] + Maltose [extracellular space] -> ADP [cytosol] + H+ [cytosol] + Maltose [cytosol] + phosphate [cytosol]
   Genes: ((CN46_RS03645 or CN46_RS06665 or CN46_RS12290) and CN46_RS12295 and (CN46_RS12285 or CN46_RS11825 or CN46_RS06670)) or CN46_RS10735 or (CN46_RS13535 and CN46_RS13540 and CN46_RS13530)

81. maltose transport via PEP:Pyr PTS (MALTpts)
   Maltose [extracellular space] + Phosphoenolpyruvate [cytosol] -> Maltose 6-phosphate [cytosol] + Pyruvate [cytosol]
   Genes: unknown gene and CN46_RS06820 and CN46_RS08750 and CN46_RS06820

82. mannotriose transport via ABC transporter (MANTRabc)
   ATP [cytosol] + H2O [cytosol] + mannotriose (beta-1,4) [extracellular space] -> ADP [cytosol] + H+ [cytosol] + mannotriose (beta-1,4) [cytosol] + phosphate [cytosol]

83. D-mannose transport via PEP:Pyr PTS (MANpts)
   D-Mannose [extracellular space] + Phosphoenolpyruvate [cytosol] -> D-Mannose 6-phosphate [cytosol] + Pyruvate [cytosol]
   Genes: CN46_RS04585 or (CN46_RS04595 and CN46_RS08750 and CN46_RS04595 and unknown gene and CN46_RS04590)

84. L-methionyl-L-alanine transport via ABC system (METALAabc)
   ATP [cytosol] + H2O [cytosol] + L-methionyl-L-alanine [extracellular space] -> ADP [cytosol] + H+ [cytosol] + L-methionyl-L-alanine [cytosol] + phosphate [cytosol]
   Genes: CN46_RS12245 or CN46_RS12255 or (CN46_RS14850 or CN46_RS12250) or (CN46_RS14290 or CN46_RS04970 or CN46_RS10225 or CN46_RS12265 or CN46_RS07315)

85. D-methionine transport via ABC system (METDabc)
   ATP [cytosol] + H2O [cytosol] + D-Methionine [extracellular space] -> ADP [cytosol] + H+ [cytosol] + D-Methionine [cytosol] + phosphate [cytosol]
   Genes: CN46_RS03995 and unknown gene and CN46_RS04010

86. L-methionine S-oxide transport via ABC system (METSOX1abc)
   ATP [cytosol] + H2O [cytosol] + L-Methionine Sulfoxide [extracellular space] -> ADP [cytosol] + H+ [cytosol] + L-Methionine Sulfoxide [cytosol] + phosphate [cytosol]
   Genes: CN46_RS04010 and CN46_RS03995 and unknown gene

87. L-methionine R-oxide transport via ABC system (METSOX2abc)
   ATP [cytosol] + H2O [cytosol] + L-methionine-R-sulfoxide [extracellular space] -> ADP [cytosol] + H+ [cytosol] + L-methionine-R-sulfoxide [cytosol] + phosphate [cytosol]
   Genes: unknown gene and CN46_RS03995 and CN46_RS04010

88. L-methionine transport via ABC system (METabc)
   ATP [cytosol] + H2O [cytosol] + L-methionine [extracellular space] -> ADP [cytosol] + H+ [cytosol] + L-methionine [cytosol] + phosphate [cytosol]
   Genes: unknown gene and CN46_RS03995 and CN46_RS04010

89. Menaquinone secretion (menaquinone 7) (MK7te)
   Menaquinone 7 [extracellular space] -> Menaquinone 7 [cytosol]

90. mannitol transport via PEP:Pyr PTS (MNLpts)
   D-Mannitol [extracellular space] + Phosphoenolpyruvate [cytosol] -> D-Mannitol 1-phosphate [cytosol] + Pyruvate [cytosol]
   Genes: CN46_RS08750 and CN46_RS05125 and CN46_RS05115 and unknown gene and CN46_RS05115

91. manganese transport via ABC system (MNabc), EC 3.6.3.35
   ATP [cytosol] + H2O [cytosol] + Mn2+ [extracellular space] -> ADP [cytosol] + H+ [cytosol] + Mn2+ [cytosol] + phosphate [cytosol]
   Genes: unknown gene and CN46_RS11065 and CN46_RS11060 and CN46_RS11070

92. Sodium Proton Antiporter (H:Na Is 1:1) (NAt3_1)
   H+ [extracellular space] + Sodium [cytosol] <-> H+ [cytosol] + Sodium [extracellular space]
   Genes: CN46_RS06310 or (CN46_RS06310 and unknown gene)

93. Nicotinamide transport by proton symport reversible (NCAMt2r)
   H+ [cytosol] + Nicotinamide [cytosol] <-> H+ [extracellular space] + Nicotinamide [extracellular space]

94. Transport of Ammonium ion (NH4tb), EC 3.2.1.18
   Ammonium [extracellular space] <-> Ammonium [cytosol]

95. NMN permease (NMNP)
   NMN [extracellular space] -> NMN [cytosol]
   Genes: CN46_RS12110

96. nitrate transport via ABC system (NO3abc)
   ATP [cytosol] + H2O [cytosol] + Nitrate [extracellular space] -> ADP [cytosol] + H+ [cytosol] + Nitrate [cytosol] + phosphate [cytosol]

97. O2 transport in via diffusion (O2t5i)
   O2 [extracellular space] -> O2 [cytosol]

98. Lead (Pb+2) ABC transporter (PBt)
   ATP [cytosol] + H2O [cytosol] + Lead [cytosol] -> ADP [cytosol] + H+ [cytosol] + Lead [extracellular space] + phosphate [cytosol]
   Genes: CN46_RS13490 or CN46_RS06630

99. L-phenylalanine reversible transport via proton symport (PHEt2r)
   H+ [extracellular space] + L-phenylalanine [extracellular space] <-> H+ [cytosol] + L-phenylalanine [cytosol]

100. phosphate transport via ABC system (PIabc), EC 3.6.3.27
   ATP [cytosol] + H2O [cytosol] + phosphate [extracellular space] -> ADP [cytosol] + H+ [cytosol] + 2 phosphate [cytosol]
   Genes: (CN46_RS13425 or CN46_RS09640 or CN46_RS09635) and (CN46_RS09650 or CN46_RS13415) and (CN46_RS13420 or CN46_RS09645) and (CN46_RS13410 or CN46_RS09655)

101. PIt7ir
   3 Sodium [extracellular space] + phosphate [extracellular space] -> 3 Sodium [cytosol] + phosphate [cytosol]
   Genes: CN46_RS05575

102. Pantothenate transport via ECF transporter (PNTOabc)
   ATP [cytosol] + H2O [cytosol] + (R)-Pantothenate [extracellular space] -> ADP [cytosol] + H+ [cytosol] + phosphate [cytosol] + (R)-Pantothenate [cytosol]

103. L-proline transport via ABC system (PROabc)
   ATP [cytosol] + H2O [cytosol] + L-proline [extracellular space] -> ADP [cytosol] + H+ [cytosol] + phosphate [cytosol] + L-proline [cytosol]
   Genes: CN46_RS12120 or CN46_RS12115

104. Putrescine-ABC transport (PTRCabc), EC 3.6.3.31
   ATP [cytosol] + H2O [cytosol] + Putrescine [extracellular space] -> ADP [cytosol] + H+ [cytosol] + phosphate [cytosol] + Putrescine [cytosol]
   Genes: CN46_RS09595 and CN46_RS09585 and unknown genes and CN46_RS09590 and unknown gene and CN46_RS09600

105. Pyridoxine transport via ECF transporter (PYDXNabc)
   ATP [cytosol] + H2O [cytosol] + Pyridoxine [extracellular space] -> ADP [cytosol] + H+ [cytosol] + phosphate [cytosol] + Pyridoxine [cytosol]

106. Ubiquinone-8 uptake via ABC transporter (Q8abc)
   ATP [cytosol] + H2O [cytosol] + Ubiquinone-8 [extracellular space] -> ADP [cytosol] + H+ [cytosol] + phosphate [cytosol] + Ubiquinone-8 [cytosol]

107. raffinose transport via ABC system (import) (RAFFabc)
   ATP [cytosol] + H2O [cytosol] + Raffinose [extracellular space] -> ADP [cytosol] + H+ [cytosol] + phosphate [cytosol] + Raffinose [cytosol]

108. riboflavin transport in via proton symport reversible (RIBFLVt2r)
   H+ [extracellular space] + Riboflavin [extracellular space] <-> H+ [cytosol] + Riboflavin [cytosol]
   Genes: CN46_RS05540

109. salicin transport via PEP:Pyr PTS (SALCpts)
   Phosphoenolpyruvate [cytosol] + Salicin [extracellular space] -> Pyruvate [cytosol] + Salicin 6-phosphate [cytosol]
   Genes: CN46_RS08750 and CN46_RS05890 and CN46_RS05890 and unknown gene and CN46_RS05890

110. D sorbitol transport via PEPPyr PTS (SBTpts)
   Phosphoenolpyruvate [cytosol] + D-glucitol [extracellular space] -> Pyruvate [cytosol] + D-Sorbitol 6-phosphate [cytosol]
   Genes: unknown genes and CN46_RS08750

111. sulfate transport in via proton symport (SO4t2)
   H+ [extracellular space] + sulfate [extracellular space] <-> H+ [cytosol] + sulfate [cytosol]

112. spermidine transport via ABC system (SPMDabc), EC 3.6.3.31
   ATP [cytosol] + H2O [cytosol] + Spermidine [extracellular space] -> ADP [cytosol] + H+ [cytosol] + phosphate [cytosol] + Spermidine [cytosol]
   Genes: CN46_RS09590 and unknown genes and CN46_RS09585 and CN46_RS09595 and CN46_RS09600 and unknown gene

113. stachyose transport via ABC system (import) (STYSabc)
   ATP [cytosol] + H2O [cytosol] + Stachyose [extracellular space] -> ADP [cytosol] + H+ [cytosol] + phosphate [cytosol] + Stachyose [cytosol]

114. succinate transport via proton symport (SUCCt2r)
   H+ [extracellular space] + Succinate [extracellular space] <-> H+ [cytosol] + Succinate [cytosol]

115. sucrose transport via PEP:Pyr PTS (SUCpts), EC 2.7.1.69
   Phosphoenolpyruvate [cytosol] + Sucrose [extracellular space] -> Pyruvate [cytosol] + Sucrose 6-phosphate [cytosol]
   Genes: CN46_RS08750 and CN46_RS11435 and unknown gene and CN46_RS11435

116. thiamine transport via ABC system (THMabc)
   ATP [cytosol] + H2O [cytosol] + Thiamin [extracellular space] -> ADP [cytosol] + H+ [cytosol] + phosphate [cytosol] + Thiamin [cytosol]
   Genes: CN46_RS06585 and CN46_RS06590 and unknown gene

117. L-threonine reversible transport via proton symport (THRt2r)
   H+ [extracellular space] + L-threonine [extracellular space] <-> H+ [cytosol] + L-threonine [cytosol]

118. Trimethylamine N-oxide transport via proton symport, reversible (TMAOt2r)
   H+ [extracellular space] + Trimethylamine N-oxide [extracellular space] <-> H+ [cytosol] + Trimethylamine N-oxide [cytosol]

119. Trimethylamine transport via proton symport, reversible (TMAt2r)
   H+ [extracellular space] + trimethylamine [extracellular space] <-> H+ [cytosol] + trimethylamine [cytosol]

120. trehalose transport via PEP:Pyr PTS (TREpts), EC 2.7.1.69
   Phosphoenolpyruvate [cytosol] + Trehalose [extracellular space] -> Pyruvate [cytosol] + alpha,alpha-Trehalose 6-phosphate [cytosol]
   Genes: CN46_RS12225 and unknown gene and CN46_RS12225 and CN46_RS08750

121. L-tryptophan reversible transport via proton symport (TRPt2r)
   H+ [extracellular space] + L-tryptophan [extracellular space] <-> H+ [cytosol] + L-tryptophan [cytosol]

122. L-tyrosine reversible transport via proton symport (TYRt2r)
   H+ [extracellular space] + L-tyrosine [extracellular space] <-> H+ [cytosol] + L-tyrosine [cytosol]

123. uracil transport in via proton symport (URAt2)
   H+ [extracellular space] + uracil [extracellular space] -> H+ [cytosol] + uracil [cytosol]
   Genes: CN46_RS09265

124. L-valine transport via ABC system (VALabc)
   ATP [cytosol] + H2O [cytosol] + L-valine [extracellular space] -> ADP [cytosol] + H+ [cytosol] + phosphate [cytosol] + L-valine [cytosol]
   Genes: CN46_RS06795 or CN46_RS06785 or CN46_RS06790 or CN46_RS06780

125. L-valine reversible transport via proton symport (VALt2r)
   H+ [extracellular space] + L-valine [extracellular space] <-> H+ [cytosol] + L-valine [cytosol]
   Genes: CN46_RS06175

126. xanthine transport in via proton symport (XANt2)
   H+ [extracellular space] + Xanthine [extracellular space] -> H+ [cytosol] + Xanthine [cytosol]
   Genes: CN46_RS12050

127. D-xylose transport via ABC system (XYLabc)
   ATP [cytosol] + H2O [cytosol] + aldehydo-D-xylose [extracellular space] -> ADP [cytosol] + H+ [cytosol] + phosphate [cytosol] + aldehydo-D-xylose [cytosol]

128. Free Diffusion (r1421)
   formaldehyde [extracellular space] <-> formaldehyde [cytosol]

129. Major Facilitator(MFS) TCDB:2.A.1.14.6 (r2137)
   Chloride [extracellular space] <-> Chloride [cytosol]

130. 7-Aminoclonazepam transport, reversible, hypothetical reaction (t7ACZP)
   7-Aminoclonazepam [extracellular space] <-> 7-Aminoclonazepam [cytosol]

131. 7-Amino Nitrozepam transport, reversible, hypothetical reaction (tANZP)
   7-Amino Nitrozepam [extracellular space] <-> 7-Amino Nitrozepam [cytosol]

132. Chloramphenicol transport, reversible, hypothetical reaction (tCAP)
   Chloramphenicol [extracellular space] <-> Chloramphenicol [cytosol]

133. Clonazepam transport, reversible, hypothetical reaction (tCZP)
   Clonazepam [extracellular space] <-> Clonazepam [cytosol]

134. Nitrosochloramphenicol transport, reversible, hypothetical reaction (tNCAP)
   Nitrosochloramphenicol [extracellular space] <-> Nitrosochloramphenicol [cytosol]

135. Nitrazepam transport, reversible, hypothetical reaction (tNZP)
   Nitrazepam, Benzalin, Neozepam [extracellular space] <-> Nitrazepam, Benzalin, Neozepam [cytosol]

136. Copper transport via ABC system (Cuabc), EC 3.6.3.4
   ATP [cytosol] + Cu2+ [extracellular space] + H2O [cytosol] -> ADP [cytosol] + Cu2+ [cytosol] + H+ [cytosol] + phosphate [cytosol]
   Genes: CN46_RS06630 or CN46_RS13490

137. Copper export via ATPase (Cut1), EC 3.6.3, 3.6.3.4
   ATP [cytosol] + Cu2+ [cytosol] + H2O [cytosol] -> ADP [cytosol] + Cu2+ [extracellular space] + H+ [cytosol] + phosphate [cytosol]
   Genes: CN46_RS06630 or CN46_RS13490

138. magnesium transport via ABC system (MG2abc), EC 3.6.3.2
   ATP [cytosol] + H2O [cytosol] + magnesium [extracellular space] -> ADP [cytosol] + H+ [cytosol] + magnesium [cytosol] + phosphate [cytosol]

139. magnesium transport in/out via permease (no H+) (MGt5)
   magnesium [cytosol] <-> magnesium [extracellular space]
   Genes: CN46_RS11580 or CN46_RS04110

140. D-ribose transport out via ABC system (RIBABCte)
   ATP [cytosol] + H2O [cytosol] + D-ribose [cytosol] -> ADP [cytosol] + H+ [cytosol] + phosphate [cytosol] + D-ribose [extracellular space]
   Genes: CN46_RS09035 and CN46_RS09025 and CN46_RS09030 and CN46_RS09020

141. D-ribose transport via ABC system (RIBabc), EC 3.6.3.17
   ATP [cytosol] + H2O [cytosol] + D-ribose [extracellular space] -> ADP [cytosol] + H+ [cytosol] + phosphate [cytosol] + D-ribose [cytosol]
   Genes: CN46_RS09020 and CN46_RS09030 and CN46_RS09025 and CN46_RS09035